1496.3078.PATRIC.KEGGprot.bhi (csbl/cdifficile_diet_interactions): Primary bile acid biosynthesis
Organism: an organism or community that the file does not name
4 reactions and 1 gene.
The model file names no subsystems; reactions are grouped by the subsystem or pathway that their identifiers have in BiGG, VMH, KEGG or MetaCyc, so a group may be only a fragment of its pathway.
Gene identifiers with a prefix, such as micb:MicB006_2476, appear to be sequence matches in KEGG and can belong to other species.

1. Glycochenodeoxycholate amidohydrolase (rxn02795_c), EC 3.5.1.24
   Glycochenodeoxycholate + H2O <=> Chenodiol + Glycine  (cytosol)
   Genes: micb:MicB006_2476

2. Glycocholate amidohydrolase (rxn04068_c), EC 3.5.1.24
   Glycocholate + H2O <=> Cholate + Glycine  (cytosol)
   Genes: micb:MicB006_2476

3. Taurocholate amidohydrolase (rxn02015_c), EC 3.5.1.24
   Taurocholate + H2O <=> Taurine + Cholate  (cytosol)
   Genes: micb:MicB006_2476

4. chenodeoxycholoyltaurine amidohydrolase (rxn02796_c), EC 3.5.1.24, 3.5.1.74
   Taurochenodeoxycholate + H2O <=> Taurine + Chenodiol  (cytosol)
   Genes: micb:MicB006_2476